Citric acid cycle in Salmonella enterica subsp enterica serovar Heidelberg str B182
Subsystem of AGORA2 Salmonella enterica subsp enterica serovar Heidelberg str B182, a genome-scale metabolic model of Salmonella enterica subsp enterica serovar Heidelberg str B182, version 2.01. It holds 23 reactions and 40 genes.

- Citrate ⇌ cis-Aconitate + H2O in the cytosol. aconitase (half-reaction A, Citrate hydro-lyase) (EC 4.2.1.3), encoded by SU5_RS04295 or ((SU5_RS12405 or WP_000099475.1) and SU5_RS12405). MetaNetX MNXR443.
- cis-Aconitate + H2O ⇌ Isocitrate in the cytosol. aconitase (half-reaction B, Isocitrate hydro-lyase) (EC 4.2.1.3), encoded by SU5_RS04295 or (SU5_RS12405 and (SU5_RS12405 or WP_000099475.1)). MetaNetX MNXR30609.
- Isocitrate + NAD+ → 2-Oxoglutarate + CO2 + NADH in the cytosol. isocitrate dehydrogenase NAD irreversible, no gene assigned.
- 2-Oxoglutarate + H+ + Thiamine diphosphate → 3-Carboxy-1-hydroxypropyl-ThPP + CO2 in the cytosol. 2-oxoglutarate dehydrogenase (EC 1.2.4.2), encoded by 1160717.4.1520_11.peg or 1160717.4.1521_12.peg or 1160717.4.855_13.peg. MetaNetX MNXR70375.
- 3-Carboxy-1-hydroxypropyl-ThPP + lipoamide ⇌ S-Succinyldihydrolipoamide + Thiamine diphosphate in the cytosol. 3-Carboxy-1-hydroxypropyl-ThPP:lipoamide (EC 1.2.4.2), encoded by 1160717.4.1520_11.peg or 1160717.4.1521_12.peg or 1160717.4.855_13.peg. MetaNetX MNXR79613.
- Isocitrate + NADP+ → 2-Oxoglutarate + CO2 + NADPH in the cytosol. Isocitrate Dehydrogenase (NADP) (EC 1.1.1.42), encoded by 1160717.4.1998_7.peg.
- Isocitrate → glyoxylate + Succinate in the cytosol. Isocitrate lyase (EC 4.1.3.1), encoded by 1160717.4.278_41.peg. MetaNetX MNXR31733.
- FAD + Succinate → FADH2 + Fumarate in the cytosol. succinate dehydrogenase, no gene assigned.
- Fumarate + Menaquinol 8 → Menaquinone 8 + Succinate in the cytosol. fumarate reductase (EC 1.3.99.1), encoded by 1160717.4.446_26.peg or 1160717.4.447_24.peg or 1160717.4.448_23.peg. MetaNetX MNXR26704.
- Menaquinone 8 + Succinate → Fumarate + Menaquinol 8 in the cytosol. succinate dehydrogenase (irreversible) (menaquinone8), encoded by 1160717.4.1516_29.peg or 1160717.4.1517_33.peg.
- 2-Demethylmenaquinol 8 + Fumarate → 2-Demethylmenaquinone 8 + Succinate in the cytosol. fumarate reductase (EC 1.3.99.1), encoded by 1160717.4.446_26.peg or 1160717.4.447_24.peg or 1160717.4.448_23.peg. MetaNetX MNXR69006.
- Ubiquinone-8 + Succinate → Fumarate + Ubiquinol-8 in the cytosol. succinate dehydrogenase (irreversible) (EC 1.3.5.2), encoded by 1160717.4.1516_29.peg or 1160717.4.1517_33.peg. MetaNetX MNXR69008.
- Fumarate + Ubiquinol-8 → Ubiquinone-8 + Succinate in the cytosol. fumarate reductase (EC 1.3.99.1), no gene assigned.
- ATP + CoA + Succinate ⇌ ADP + phosphate + Succinyl-CoA in the cytosol. succinyl-CoA synthetase (ADP-forming) (EC 6.2.1.5), encoded by 1160717.4.1522_21.peg or 1160717.4.1523_20.peg. MetaNetX MNXR4958.
- dihydrolipoamide + Succinyl-CoA → S-Succinyldihydrolipoamide + CoA in the cytosol. succinyl-CoA:enzyme N6-(dihydrolipoyl)lysine S-succinyltransferase, irreversible, encoded by 1160717.4.1520_11.peg or 1160717.4.1521_12.peg or 1160717.4.855_13.peg.
- Fumarate + H2O ⇌ L-malate in the cytosol. Fumarase (EC 4.2.1.2), encoded by 1160717.4.2230_34.peg or 1160717.4.2231_36.peg or 1160717.4.405_35.peg or 1160717.4.433_36.peg. Rhea 12463; KEGG R01082; MetaNetX MNXR99705.
- L-malate + NAD+ ⇌ H+ + NADH + Oxaloacetate in the cytosol. Malate Dehydrogenase (EC 1.1.1.299, 1.1.1.37), encoded by 1160717.4.3862_38.peg or 1160717.4.4150_38.peg. Rhea 21435; KEGG R00342; MetaNetX MNXR101439.
- ITP(3-) + Oxaloacetate → CO2 + IDP(3-) + Phosphoenolpyruvate in the cytosol. ITP oxaloacetate carboxy lyase adding ITP phosphoenolpyruvate forming, irreversible, encoded by WP_006494236.1 or SU5_RS22220.
- Citrate + CoA + H+ ⇌ Acetyl-CoA + H2O + Oxaloacetate in the cytosol. Oxaloacetate synthase, reversible (EC 2.3.3.1, 2.3.3.3, 4.1.3.7), encoded by 1160717.4.1515.peg. MetaNetX MNXR1298.
- ATP + Oxaloacetate → ADP + CO2 + Phosphoenolpyruvate in the cytosol. phosphoenolpyruvate carboxykinase (EC 4.1.1.49), encoded by SU5_RS21070.
- L-malate + NAD+ → CO2 + NADH + Pyruvate in the cytosol. malic enzyme (NAD) (EC 1.1.1.38), encoded by WP_000450511.1 or SU5_RS11660. MetaNetX MNXR3470.
- Citrate → Acetate + Oxaloacetate in the cytosol. Citrate Lyase (EC 4.1.3.6), encoded by (SU5_RS06980 or SU5_RS03800) or (SU5_RS06975 or SU5_RS03805) or (SU5_RS03795 or SU5_RS06985). Rhea 10763; KEGG R00362; MetaNetX MNXR96731.
- FADH2 + Ubiquinone-8 ⇌ FAD + Ubiquinol-8 in the cytosol. succinate dehyrdogenase (EC 1.3.99.1), encoded by ((SU5_RS02305 or SU5_RS07550 or WP_000775561.1) and (SU5_RS02300 or SU5_RS07555)) or SU5_RS07540 or SU5_RS07545. MetaNetX MNXR84240.